One subsystem of Smeli (Unsaif/metabolic_modelling_advancements), a genome-scale metabolic model of Sinorhizobium meliloti 1021: 5 reactions and 10 genes.
The model file names no subsystems; reactions are grouped by the subsystem or pathway that their identifiers have in BiGG, VMH, KEGG or MetaCyc, so a group may be only a fragment of its pathway.

- ATP + L-Glutamate + Ammonium -> ADP + L-Glutamine + H+ + Phosphate in the cytosol. Glutamine synthetase (EC 6.3.1.2), encoded by NP_384196.1 or NP_385746.1 or NP_386613.1 or NP_437977.1.
- L-Glutamine + H2O -> L-Glutamate + Ammonium in the cytosol. Glutaminase (EC 6.3.5.5), encoded by NP_385892.1 or NP_386903.1.
- L-Glutamate + H2O + NAD+ -> 2-Oxoglutarate + H+ + NADH + Ammonium in the cytosol. Glutamate dehydrogenase  NAD (EC 1.4.1.4), encoded by NP_387426.1.
- L-Glutamate + H2O + NADP+ <-> 2-Oxoglutarate + H+ + NADPH + Ammonium in the cytosol. Glutamate dehydrogenase (NADP) (EC 1.4.1.4), encoded by NP_435368.1.
- 2-Oxoglutarate + L-Glutamine + H+ + NADPH -> 2 L-Glutamate + NADP+ in the cytosol. Glutamate synthase (NADPH) (EC 1.4.1.13), encoded by NP_386916.2 and NP_386917.1.

Subsystem: Glutamate metabolism